Fatty acid oxidation in Homo sapiens (part 5 of 5)
Subsystem of ecModel_batch (SysBioChalmers/EnzymeConstrained_humanModels), a genome-scale metabolic model of Homo sapiens. It holds 806 reactions and 54 genes.

- 0.00023148 prot_Q9ULC5 [extracellular] + pmet_RE3074X_REV [peroxisome] → ATP [peroxisome] + CoA [peroxisome] + pristanic acid [peroxisome]. Long-Chain-Fatty-Acid- Coenzyme A Ligase (reversible) (No5), encoded by ACSL5.
- 0.0095785 prot_O95573 [extracellular] + pmet_RE3074X [peroxisome] → (2S)-pristanoyl-CoA [peroxisome] + AMP [peroxisome] + PPi [peroxisome]. Long-Chain-Fatty-Acid- Coenzyme A Ligase (No2), encoded by ACSL3.
- 0.0095785 prot_O14975 [extracellular] + pmet_RE3074X [peroxisome] → (2S)-pristanoyl-CoA [peroxisome] + AMP [peroxisome] + PPi [peroxisome]. Long-Chain-Fatty-Acid- Coenzyme A Ligase (No3), encoded by SLC27A2.
- 0.0095785 prot_P33121 [extracellular] + pmet_RE3074X [peroxisome] → (2S)-pristanoyl-CoA [peroxisome] + AMP [peroxisome] + PPi [peroxisome]. Long-Chain-Fatty-Acid- Coenzyme A Ligase (No4), encoded by ACSL1.
- 0.0095785 prot_Q9ULC5 [extracellular] + pmet_RE3074X [peroxisome] → (2S)-pristanoyl-CoA [peroxisome] + AMP [peroxisome] + PPi [peroxisome]. Long-Chain-Fatty-Acid- Coenzyme A Ligase (No5), encoded by ACSL5.
- 2-hydroxyphytanoyl-CoA [peroxisome] + H2O [peroxisome] + NAD+ [peroxisome] + 7.9365e-05 prot_P51648 [extracellular] + 7.9365e-05 prot_Q9UJ83 [extracellular] → formyl-CoA [peroxisome] + 2 H+ [peroxisome] + NADH [peroxisome] + pristanic acid [peroxisome]. Fatty Acid Alpha Oxidation (2-Hydroxyphytanoyl Coenzyme A) (NAD), Peroxisomal (No1), encoded by ALDH3A2 and HACL1.
- CoA [mitochondria] + FAD [mitochondria] + H2O [mitochondria] + heptadecanoyl-CoA [mitochondria] + NAD+ [mitochondria] + 6.825e-06 prot_P49748 [extracellular] + 6.825e-06 prot_P40939 [extracellular] + 6.825e-06 prot_P55084 [extracellular] → acetyl-CoA [mitochondria] + FADH2 [mitochondria] + H+ [mitochondria] + NADH [mitochondria] + pentadecanoyl-CoA [mitochondria]. Fatty Acid Beta Oxidation (C17->C15), Mitochondrial (No1), encoded by ACADVL and HADHA and HADHB.
- 6 CoA [mitochondria] + 6 FAD [mitochondria] + 6 H2O [mitochondria] + 6 NAD+ [mitochondria] + pentadecanoyl-CoA [mitochondria] + 1.4468e-05 prot_P11310 [extracellular] → 6 acetyl-CoA [mitochondria] + 6 FADH2 [mitochondria] + 6 H+ [mitochondria] + 6 NADH [mitochondria] + propanoyl-CoA [mitochondria]. Beta Oxidation of Long Chain Fatty Acid (Odd Chain) (No1), encoded by ACADM.
- CoA [mitochondria] + FAD [mitochondria] + H2O [mitochondria] + NAD+ [mitochondria] + pentadecanoyl-CoA [mitochondria] + 6.825e-06 prot_P49748 [extracellular] + 6.825e-06 prot_P40939 [extracellular] + 6.825e-06 prot_P55084 [extracellular] → acetyl-CoA [mitochondria] + FADH2 [mitochondria] + H+ [mitochondria] + NADH [mitochondria] + Tridecanoyl Coenzyme A [mitochondria]. Fatty Acid Beta Oxidation (C15->C13), Mitochondrial (No1), encoded by ACADVL and HADHA and HADHB.
- CoA [mitochondria] + FAD [mitochondria] + H2O [mitochondria] + NAD+ [mitochondria] + Tridecanoyl Coenzyme A [mitochondria] + 6.825e-06 prot_P49748 [extracellular] + 6.825e-06 prot_P40939 [extracellular] + 6.825e-06 prot_P55084 [extracellular] → acetyl-CoA [mitochondria] + FADH2 [mitochondria] + H+ [mitochondria] + NADH [mitochondria] + Undecanoyl Coenzyme A [mitochondria]. Fatty Acid Beta Oxidation (C13->C11), Mitochondrial (No1), encoded by ACADVL and HADHA and HADHB.
- CoA [mitochondria] + FAD [mitochondria] + H2O [mitochondria] + NAD+ [mitochondria] + Undecanoyl Coenzyme A [mitochondria] + 1.5288e-07 prot_P11310 [extracellular] + 1.5288e-07 prot_P30084 [extracellular] + 1.5288e-07 prot_Q16836 [extracellular] + 1.5288e-07 prot_P42765 [extracellular] → acetyl-CoA [mitochondria] + FADH2 [mitochondria] + H+ [mitochondria] + NADH [mitochondria] + Nonanoyl Coenzyme A [mitochondria]. Fatty Acid Beta Oxidation (C11->C9), Mitochondrial (No1), encoded by ACADM and ECHS1 and HADH and ACAA2.
- CoA [mitochondria] + FAD [mitochondria] + H2O [mitochondria] + NAD+ [mitochondria] + Nonanoyl Coenzyme A [mitochondria] + 1.5288e-07 prot_P11310 [extracellular] + 1.5288e-07 prot_P30084 [extracellular] + 1.5288e-07 prot_Q16836 [extracellular] + 1.5288e-07 prot_P42765 [extracellular] → acetyl-CoA [mitochondria] + FADH2 [mitochondria] + H+ [mitochondria] + NADH [mitochondria] + Heptanoyl Coenzyme A [mitochondria]. Fatty Acid Beta Oxidation (C9->C7), Mitochondrial (No1), encoded by ACADM and ECHS1 and HADH and ACAA2.
- CoA [mitochondria] + FAD [mitochondria] + H2O [mitochondria] + NAD+ [mitochondria] + Heptanoyl Coenzyme A [mitochondria] + 1.5288e-07 prot_P11310 [extracellular] + 1.5288e-07 prot_P30084 [extracellular] + 1.5288e-07 prot_Q16836 [extracellular] + 1.5288e-07 prot_P42765 [extracellular] → acetyl-CoA [mitochondria] + FADH2 [mitochondria] + H+ [mitochondria] + NADH [mitochondria] + Pentanoyl Coenzyme A [mitochondria]. Fatty Acid Beta Oxidation (C7->C5), Mitochondrial (No1), encoded by ACADM and ECHS1 and HADH and ACAA2.
- CoA [mitochondria] + FAD [mitochondria] + H2O [mitochondria] + linoleoyl-CoA [mitochondria] + NAD+ [mitochondria] + 6.825e-06 prot_P49748 [extracellular] + 6.825e-06 prot_P40939 [extracellular] + 6.825e-06 prot_P55084 [extracellular] → acetyl-CoA [mitochondria] + FADH2 [mitochondria] + H+ [mitochondria] + NADH [mitochondria] + 7,10-Hexadecadienoyl Coenzyme A [mitochondria]. Fatty Acid Beta Oxidation (C18:2->C16:2), Mitochondrial (No1), encoded by ACADVL and HADHA and HADHB.
- CoA [mitochondria] + FAD [mitochondria] + H2O [mitochondria] + NAD+ [mitochondria] + 7,10-Hexadecadienoyl Coenzyme A [mitochondria] + 6.825e-06 prot_P49748 [extracellular] + 6.825e-06 prot_P40939 [extracellular] + 6.825e-06 prot_P55084 [extracellular] → acetyl-CoA [mitochondria] + FADH2 [mitochondria] + H+ [mitochondria] + NADH [mitochondria] + 5,8-Tetradecadienoyl Coenzyme A [mitochondria]. Fatty Acid Beta Oxidation (C16:2->C14:2), Mitochondrial (No1), encoded by ACADVL and HADHA and HADHB.
- FAD [mitochondria] + H2O [mitochondria] + linoleoyl-CoA [mitochondria] + 2.3837e-06 prot_P49748 [extracellular] + 2.3837e-06 prot_P40939 [extracellular] → FADH2 [mitochondria] + 3-Hydroxyoctadecadienoyl Coenzyme A [mitochondria]. Fatty Acid Beta Oxidation (C18:2->C18:2Oh), Mitochondrial (No1), encoded by ACADVL and HADHA.
- (4Z,7Z,10Z,13Z,16Z)-docosapentaenoyl-CoA [mitochondria] + FAD [mitochondria] + 6.825e-06 prot_P49748 [extracellular] → FADH2 [mitochondria] + 2,4,7,10,13,16-Docosahexenoyl Coenzyme A [mitochondria]. Fatty Acid Beta Oxidation (C22:5->C22:6), Mitochondrial (No1), encoded by ACADVL.
- H+ [mitochondria] + NADPH [mitochondria] + 2,4,7,10,13,16-Docosahexenoyl Coenzyme A [mitochondria] + 2.924e-05 prot_Q16698 [extracellular] → NADP+ [mitochondria] + 3,7,10,13,16-Docosapentenoyl Coenzyme A [mitochondria]. Fatty Acid Beta Oxidation (C22:6->C22:5), Mitochondrial (No1), encoded by DECR1.
- 3,7,10,13,16-Docosapentenoyl Coenzyme A [mitochondria] + 1.0175e-05 prot_P42126 [extracellular] → 2,7,10,13,16-Docosapentenoyl Coenzyme A [mitochondria]. Isomerization (C22:5), Mitochondrial (No1), encoded by ECI1.
- CoA [mitochondria] + H2O [mitochondria] + NAD+ [mitochondria] + 2,7,10,13,16-Docosapentenoyl Coenzyme A [mitochondria] + 1.8769e-05 prot_P40939 [extracellular] + 1.8769e-05 prot_P55084 [extracellular] → acetyl-CoA [mitochondria] + H+ [mitochondria] + NADH [mitochondria] + 5,8,11,14-Eicosatetraenoyl Coenzyme A [mitochondria]. Fatty Acid Beta Oxidation (C22:5->C20:4), Mitochondrial (No1), encoded by HADHA and HADHB.
- CoA [mitochondria] + FAD [mitochondria] + H2O [mitochondria] + NAD+ [mitochondria] + 5,8,11,14-Eicosatetraenoyl Coenzyme A [mitochondria] + 6.825e-06 prot_P49748 [extracellular] + 6.825e-06 prot_P40939 [extracellular] + 6.825e-06 prot_P55084 [extracellular] → acetyl-CoA [mitochondria] + FADH2 [mitochondria] + H+ [mitochondria] + NADH [mitochondria] + 3,6,9,12-Octadecatetraenoyl Coenzyme A [mitochondria]. Fatty Acid Beta Oxidation (C20:4->C18:4), Mitochondrial (No1), encoded by ACADVL and HADHA and HADHB.
- 3,6,9,12-Octadecatetraenoyl Coenzyme A [mitochondria] + 1.0175e-05 prot_P42126 [extracellular] → 2,6,9,12-Octadecatetraenoyl Coenzyme A [mitochondria]. Isomerization of (C18:4), Mitochondrial (No1), encoded by ECI1.
- CoA [mitochondria] + H2O [mitochondria] + NAD+ [mitochondria] + 2,6,9,12-Octadecatetraenoyl Coenzyme A [mitochondria] + 1.8769e-05 prot_P40939 [extracellular] + 1.8769e-05 prot_P55084 [extracellular] → acetyl-CoA [mitochondria] + H+ [mitochondria] + NADH [mitochondria] + 4,7,10-Hexadecatrienoyl Coenzyme A [mitochondria]. Fatty Acid Beta Oxidation (C18:4->C16:3), Mitochondrial (No1), encoded by HADHA and HADHB.
- (4Z,7Z,10Z,13Z,16Z,19Z)-docosahexaenoyl-CoA [mitochondria] + FAD [mitochondria] + 6.825e-06 prot_P49748 [extracellular] → FADH2 [mitochondria] + 2,4,7,10,13,16,19-Docosaheptenoyl Coenzyme A [mitochondria]. Fatty Acid Beta Oxidation (C22:6->C22:7), Mitochondrial (No1), encoded by ACADVL.
- H+ [mitochondria] + NADPH [mitochondria] + 2,4,7,10,13,16,19-Docosaheptenoyl Coenzyme A [mitochondria] + 2.924e-05 prot_Q16698 [extracellular] → NADP+ [mitochondria] + 3,7,10,13,16,19-Docosahexenoyl Coenzyme A [mitochondria]. Fatty Acid Beta Oxidation (C22:7->C22:6), Mitochondrial (No1), encoded by DECR1.
- 3,7,10,13,16,19-Docosahexenoyl Coenzyme A [mitochondria] + 1.0175e-05 prot_P42126 [extracellular] → 2,7,10,13,16,19-Docosahexenoyl Coenzyme A [mitochondria]. Isomerization (C22:6), Mitochondrial (No1), encoded by ECI1.
- CoA [mitochondria] + H2O [mitochondria] + NAD+ [mitochondria] + 2,7,10,13,16,19-Docosahexenoyl Coenzyme A [mitochondria] + 6.825e-06 prot_P49748 [extracellular] + 6.825e-06 prot_P40939 [extracellular] + 6.825e-06 prot_P55084 [extracellular] → acetyl-CoA [mitochondria] + H+ [mitochondria] + NADH [mitochondria] + 5,8,11,14,17-Eicosapentenoyl Coenzyme A [mitochondria]. Fatty Acid Beta Oxidation (C22:6->C20:5), Mitochondrial (No1), encoded by ACADVL and HADHA and HADHB.
- CoA [mitochondria] + FAD [mitochondria] + H2O [mitochondria] + NAD+ [mitochondria] + 5,8,11,14,17-Eicosapentenoyl Coenzyme A [mitochondria] + 6.825e-06 prot_P49748 [extracellular] + 6.825e-06 prot_P40939 [extracellular] + 6.825e-06 prot_P55084 [extracellular] → acetyl-CoA [mitochondria] + FADH2 [mitochondria] + H+ [mitochondria] + NADH [mitochondria] + 3,6,9,12,15-Octadecapentenoyl Coenzyme A [mitochondria]. Fatty Acid Beta Oxidation (C20:5->C18:5), Mitochondrial (No1), encoded by ACADVL and HADHA and HADHB.
- 3,6,9,12,15-Octadecapentenoyl Coenzyme A [mitochondria] + 1.0175e-05 prot_P42126 [extracellular] → 2,6,9,12,15-Octadecapentenoyl Coenzyme A [mitochondria]. Isomerization (C18:5), Mitochondrial (No1), encoded by ECI1.
- CoA [mitochondria] + H2O [mitochondria] + NAD+ [mitochondria] + 2,6,9,12,15-Octadecapentenoyl Coenzyme A [mitochondria] + 6.825e-06 prot_P49748 [extracellular] + 6.825e-06 prot_P40939 [extracellular] + 6.825e-06 prot_P55084 [extracellular] → acetyl-CoA [mitochondria] + H+ [mitochondria] + NADH [mitochondria] + 4,7,10,13-Hexadecatetraenoyl Coenzyme A [mitochondria]. Fatty Acid Beta Oxidation (C18:5->C16:4), Mitochondrial (No1), encoded by ACADVL and HADHA and HADHB.
- H2O + 5,8,11,14,17-Eicosapentenoyl Coenzyme A → pmet_5EIPENCm in the mitochondria. Hydrolysis of 5, 8, 11, 14, 17-Eicosapentenoylcoa to 5, 8, 11, 14, 17-Eicosapentenoic Acid (arm), encoded by ACOT7 or ACOT8 or ACOT13.
- 8.4175e-07 prot_O00154 [extracellular] + pmet_5EIPENCm [mitochondria] → CoA [mitochondria] + H+ [mitochondria] + 5,8,11,14,17-Eicosapentenoic Acid [mitochondria]. Hydrolysis of 5, 8, 11, 14, 17-Eicosapentenoylcoa to 5, 8, 11, 14, 17-Eicosapentenoic Acid (No1), encoded by ACOT7.
- 1.5964e-07 prot_O14734 [extracellular] + pmet_5EIPENCm [mitochondria] → CoA [mitochondria] + H+ [mitochondria] + 5,8,11,14,17-Eicosapentenoic Acid [mitochondria]. Hydrolysis of 5, 8, 11, 14, 17-Eicosapentenoylcoa to 5, 8, 11, 14, 17-Eicosapentenoic Acid (No2), encoded by ACOT8.
- 1.5964e-07 prot_Q9NPJ3 [extracellular] + pmet_5EIPENCm [mitochondria] → CoA [mitochondria] + H+ [mitochondria] + 5,8,11,14,17-Eicosapentenoic Acid [mitochondria]. Hydrolysis of 5, 8, 11, 14, 17-Eicosapentenoylcoa to 5, 8, 11, 14, 17-Eicosapentenoic Acid (No3), encoded by ACOT13.
- behenic acid [endoplasmic reticulum] + NADPH [endoplasmic reticulum] + O2 [endoplasmic reticulum] + 0.0006065 prot_P78329 [extracellular] + 0.0006065 prot_Q08477 [extracellular] → H2O [endoplasmic reticulum] + NADP+ [endoplasmic reticulum] + W-Hydroxydocosanoicacid [endoplasmic reticulum]. Fatty Acid Omega Oxidation (C22->W-Ohc22), Endoplasmatic Reticulum (No1), encoded by CYP4F2 and CYP4F3.
- W-Hydroxydocosanoicacid [endoplasmic reticulum] → W-Hydroxydocosanoicacid [cytosol]. Transport of W-Hydroxydocosanoic Acid by Diffusion, no gene assigned.
- W-Hydroxydocosanoicacid [cytosol] → W-Hydroxydocosanoicacid [endoplasmic reticulum]. Transport of W-Hydroxydocosanoic Acid by Diffusion (reversible), no gene assigned.
- H2O [cytosol] + 2 NAD+ [cytosol] + W-Hydroxydocosanoicacid [cytosol] + 0.00015873 prot_P11766 [extracellular] + 0.00015873 prot_P51648 [extracellular] → 2 H+ [cytosol] + 2 NADH [cytosol] + Docosanedioicacid [cytosol]. Fatty Acid Omega Oxidation (W-Ohc22->C22Dc) (No1), encoded by ALDH3A2 and ADH5.
- 16-hydroxyhexadecanoic acid [cytosol] + H2O [cytosol] + 2 NAD+ [cytosol] + 0.00015873 prot_P11766 [extracellular] + 0.00015873 prot_P51648 [extracellular] → 2 H+ [cytosol] + 2 NADH [cytosol] + Hexadecanediocacid [cytosol]. Fatty Acid Omega Oxidation (W-Ohc16->C16Dc) (No1), encoded by ALDH3A2 and ADH5.
- Hexadecanediocacid [cytosol] → Hexadecanediocacid [endoplasmic reticulum]. Transport of Hexadecanedioc Acid by Diffusion, no gene assigned.
- Hexadecanediocacid [endoplasmic reticulum] → Hexadecanediocacid [cytosol]. Transport of Hexadecanedioc Acid by Diffusion (reversible), no gene assigned.
- ATP [endoplasmic reticulum] + CoA [endoplasmic reticulum] + Hexadecanediocacid [endoplasmic reticulum] + 0.0095785 prot_Q9ULC5 [extracellular] → AMP [endoplasmic reticulum] + PPi [endoplasmic reticulum] + Hexadecanedioyl Coenzyme A [endoplasmic reticulum]. Fatty Acid Activation (C16Dc), Endoplasmatic Reticulum (No1), encoded by ACSL5.
- (6Z,9Z)-octadecadienoyl-CoA [mitochondria] + CoA [mitochondria] + FAD [mitochondria] + H2O [mitochondria] + NAD+ [mitochondria] + 6.825e-06 prot_P49748 [extracellular] + 6.825e-06 prot_P40939 [extracellular] + 6.825e-06 prot_P55084 [extracellular] → acetyl-CoA [mitochondria] + FADH2 [mitochondria] + H+ [mitochondria] + NADH [mitochondria] + Trans7,10-Hexadecadienoyl Coenzyme A [mitochondria]. Fatty Acid Beta Oxidation Trans (C18:2->C16:2), Mitochondrial (No1), encoded by ACADVL and HADHA and HADHB.
- FAD [mitochondria] + H2O [mitochondria] + Trans7,10-Hexadecadienoyl Coenzyme A [mitochondria] + 2.3837e-06 prot_P49748 [extracellular] + 2.3837e-06 prot_P40939 [extracellular] → FADH2 [mitochondria] + 3-Hydroxy Trans7,10-Hexadecadienoyl Coenzyme A [mitochondria]. Fatty Acid Beta Oxidation (C16:2->C16:2Oh), Mitochondrial (No1), encoded by ACADVL and HADHA.
- CoA [mitochondria] + FAD [mitochondria] + H2O [mitochondria] + NAD+ [mitochondria] + Trans7,10-Hexadecadienoyl Coenzyme A [mitochondria] + 6.825e-06 prot_P49748 [extracellular] + 6.825e-06 prot_P40939 [extracellular] + 6.825e-06 prot_P55084 [extracellular] → acetyl-CoA [mitochondria] + FADH2 [mitochondria] + H+ [mitochondria] + NADH [mitochondria] + Trans5,8Tetradecadienoyl Coenzyme A [mitochondria]. Fatty Acid Beta Oxidation Trans (C16:2->C14:2), Mitochondrial (No1), encoded by ACADVL and HADHA and HADHB.
- FAD [mitochondria] + H2O [mitochondria] + Trans5,8Tetradecadienoyl Coenzyme A [mitochondria] + 2.3837e-06 prot_P49748 [extracellular] + 2.3837e-06 prot_P40939 [extracellular] → FADH2 [mitochondria] + 3-Hydroxy Trans5,8Tetradecadienoyl Coenzyme A [mitochondria]. Fatty Acid Beta Oxidation (C14:2->C14:2Oh), Mitochondrial (No1), encoded by ACADVL and HADHA.
- CoA [mitochondria] + FAD [mitochondria] + H2O [mitochondria] + NAD+ [mitochondria] + Trans5,8Tetradecadienoyl Coenzyme A [mitochondria] + 6.825e-06 prot_P49748 [extracellular] + 6.825e-06 prot_P40939 [extracellular] + 6.825e-06 prot_P55084 [extracellular] → acetyl-CoA [mitochondria] + FADH2 [mitochondria] + H+ [mitochondria] + NADH [mitochondria] + Trans3,6Dodecadienoyl Coenzyme A [mitochondria]. Fatty Acid Beta Oxidation Trans (C14:2->C12:2), Mitochondrial (No1), encoded by ACADVL and HADHA and HADHB.
- Trans3,6Dodecadienoyl Coenzyme A [mitochondria] + 1.0175e-05 prot_P42126 [extracellular] → Trans2,6Dodecadienoyl Coenzyme A [mitochondria]. Isomerization Trans (C12:2), Mitochondrial (No1), encoded by ECI1.
- CoA [mitochondria] + H2O [mitochondria] + NAD+ [mitochondria] + Trans2,6Dodecadienoyl Coenzyme A [mitochondria] + 1.5288e-07 prot_P30084 [extracellular] + 1.5288e-07 prot_Q16836 [extracellular] + 1.5288e-07 prot_P42765 [extracellular] → acetyl-CoA [mitochondria] + H+ [mitochondria] + NADH [mitochondria] + Trans4Decenoyl Coenzyme A [mitochondria]. Fatty Acid Beta Oxidation Trans (C12:2->C10:1), Mitochondrial (No1), encoded by ECHS1 and HADH and ACAA2.
- FAD [mitochondria] + Trans4Decenoyl Coenzyme A [mitochondria] + 1.4468e-05 prot_P11310 [extracellular] → FADH2 [mitochondria] + Cis2Trans4Decadienoyl Coenzyme A [mitochondria]. Fatty Acid Beta Oxidation Trans (C10:1->C10:2), Mitochondrial (No1), encoded by ACADM.
- H+ [mitochondria] + NADPH [mitochondria] + Cis2Trans4Decadienoyl Coenzyme A [mitochondria] + 2.924e-05 prot_Q16698 [extracellular] → NADP+ [mitochondria] + trans-3-decenoyl-CoA [mitochondria]. Fatty Acid Beta Oxidation Trans (C10:2->C10:1), Mitochondrial (No1), encoded by DECR1.
- H2O + Trans7,10-Hexadecadienoyl Coenzyme A → pmet_THEXDDm in the mitochondria. Hydrolysis of Trans7, 10-Hexadecadienoylcoa to 7Z, 10Z-Hexadecadienoic Acid (arm), encoded by ACOT7 or ACOT8 or ACOT13.
- 8.4175e-07 prot_O00154 [extracellular] + pmet_THEXDDm [mitochondria] → CoA [mitochondria] + H+ [mitochondria] + 7Z,10Z-Hexadecadienoic Acid [mitochondria]. Hydrolysis of Trans7, 10-Hexadecadienoylcoa to 7Z, 10Z-Hexadecadienoic Acid (No1), encoded by ACOT7.
- 1.5964e-07 prot_O14734 [extracellular] + pmet_THEXDDm [mitochondria] → CoA [mitochondria] + H+ [mitochondria] + 7Z,10Z-Hexadecadienoic Acid [mitochondria]. Hydrolysis of Trans7, 10-Hexadecadienoylcoa to 7Z, 10Z-Hexadecadienoic Acid (No2), encoded by ACOT8.
- pmet_THEXDDm [mitochondria] + 1.5964e-07 prot_Q9NPJ3 [extracellular] → CoA [mitochondria] + H+ [mitochondria] + 7Z,10Z-Hexadecadienoic Acid [mitochondria]. Hydrolysis of Trans7, 10-Hexadecadienoylcoa to 7Z, 10Z-Hexadecadienoic Acid (No3), encoded by ACOT13.
- ATP [cytosol] + cis-vaccenic acid [extracellular] + CoA [cytosol] → pmet_OCT11EFATP [cytosol]. Uptake of Vaccenic Acid (arm), encoded by SLC27A5 or SLC27A1 or SLC27A2 or SLC27A3 or SLC27A4.
- 0.00017815 prot_Q9Y2P5 [extracellular] + pmet_OCT11EFATP [cytosol] → AMP [cytosol] + PPi [cytosol] + 11-Octadecenoyl Coenzyme A [cytosol]. Uptake of Vaccenic Acid (No1), encoded by SLC27A5.
- 4.6296e-05 prot_Q6PCB7 [extracellular] + pmet_OCT11EFATP [cytosol] → AMP [cytosol] + PPi [cytosol] + 11-Octadecenoyl Coenzyme A [cytosol]. Uptake of Vaccenic Acid (No2), encoded by SLC27A1.
- 0.0095785 prot_O14975 [extracellular] + pmet_OCT11EFATP [cytosol] → AMP [cytosol] + PPi [cytosol] + 11-Octadecenoyl Coenzyme A [cytosol]. Uptake of Vaccenic Acid (No3), encoded by SLC27A2.
- 4.6296e-05 prot_Q5K4L6 [extracellular] + pmet_OCT11EFATP [cytosol] → AMP [cytosol] + PPi [cytosol] + 11-Octadecenoyl Coenzyme A [cytosol]. Uptake of Vaccenic Acid (No4), encoded by SLC27A3.
- 4.6296e-05 prot_Q6P1M0 [extracellular] + pmet_OCT11EFATP [cytosol] → AMP [cytosol] + PPi [cytosol] + 11-Octadecenoyl Coenzyme A [cytosol]. Uptake of Vaccenic Acid (No5), encoded by SLC27A4.
- FAD [mitochondria] + heptadecanoyl-CoA [mitochondria] + 0.00012346 prot_P28330 [extracellular] → FADH2 [mitochondria] + Trans-Delta-2-Heptadecanoyl Coenzyme A [mitochondria]. Dehydrogenation of Heptadecanoyl Coa (No1), encoded by ACADL.
- H2O + Trans-Delta-2-Heptadecanoyl Coenzyme A → pmet_HPDECEm in the mitochondria. Hydrolysis of Heptadecenoyl Coa (arm), encoded by ACOT7 or ACOT8 or ACOT13.
- 8.4175e-07 prot_O00154 [extracellular] + pmet_HPDECEm [mitochondria] → CoA [mitochondria] + H+ [mitochondria] + Trans-Delta-2-Heptadecanoic Acid [mitochondria]. Hydrolysis of Heptadecenoyl Coa (No1), encoded by ACOT7.
- 1.5964e-07 prot_O14734 [extracellular] + pmet_HPDECEm [mitochondria] → CoA [mitochondria] + H+ [mitochondria] + Trans-Delta-2-Heptadecanoic Acid [mitochondria]. Hydrolysis of Heptadecenoyl Coa (No2), encoded by ACOT8.
- 1.5964e-07 prot_Q9NPJ3 [extracellular] + pmet_HPDECEm [mitochondria] → CoA [mitochondria] + H+ [mitochondria] + Trans-Delta-2-Heptadecanoic Acid [mitochondria]. Hydrolysis of Heptadecenoyl Coa (No3), encoded by ACOT13.
- H2O + trans,cis,cis-2,11,14-eicosatrienoyl-CoA → pmet_EIC21114TRc in the cytosol. Hydrolysis of Trans, Cis, Cis-2, 11, 14-Eicosatrienoyl Coenzyme A to Trans, Cis, Cis-2, 11, 14-Eicosatrienoic Acid (arm), encoded by ACOT7 or ACOT13.
- 8.4175e-07 prot_O00154 [extracellular] + pmet_EIC21114TRc [cytosol] → CoA [cytosol] + H+ [cytosol] + Trans,Cis,Cis-2,11,14-Eicosatrienoic Acid [cytosol]. Hydrolysis of Trans, Cis, Cis-2, 11, 14-Eicosatrienoyl Coenzyme A to Trans, Cis, Cis-2, 11, 14-Eicosatrienoic Acid (No1), encoded by ACOT7.
- 1.5964e-07 prot_Q9NPJ3 [extracellular] + pmet_EIC21114TRc [cytosol] → CoA [cytosol] + H+ [cytosol] + Trans,Cis,Cis-2,11,14-Eicosatrienoic Acid [cytosol]. Hydrolysis of Trans, Cis, Cis-2, 11, 14-Eicosatrienoyl Coenzyme A to Trans, Cis, Cis-2, 11, 14-Eicosatrienoic Acid (No2), encoded by ACOT13.
- ocosatetraenoylcarnitine [cytosol] → ocosatetraenoylcarnitine [mitochondria]. Transport into the Mitochondria (Carnitine), encoded by SLC25A20.
- ocosatetraenoylcarnitine [mitochondria] → ocosatetraenoylcarnitine [cytosol]. Transport into the Mitochondria (Carnitine) (reversible), encoded by SLC25A20.
- eicosanoylcarnitine [cytosol] → eicosanoylcarnitine [mitochondria]. Transport into the Mitochondria (Carnitine), encoded by SLC25A20.
- eicosanoylcarnitine [mitochondria] → eicosanoylcarnitine [cytosol]. Transport into the Mitochondria (Carnitine) (reversible), encoded by SLC25A20.
- L-palmitoylcarnitine [cytosol] → L-palmitoylcarnitine [mitochondria]. C160 Transport into the Mitochondria, encoded by SLC25A20.
- L-palmitoylcarnitine [mitochondria] → L-palmitoylcarnitine [cytosol]. C160 Transport into the Mitochondria (reversible), encoded by SLC25A20.
- palmitoleoyl-carnitine [cytosol] → palmitoleoyl-carnitine [mitochondria]. C161 Transport into the Mitochondria (EC 2.3.1.21), encoded by SLC25A20.
- palmitoleoyl-carnitine [mitochondria] → palmitoleoyl-carnitine [cytosol]. C161 Transport into the Mitochondria (reversible) (EC 2.3.1.21), encoded by SLC25A20.
- stearoylcarnitine [cytosol] → stearoylcarnitine [mitochondria]. C180 Transport into the Mitochondria, encoded by SLC25A20.
- stearoylcarnitine [mitochondria] → stearoylcarnitine [cytosol]. C180 Transport into the Mitochondria (reversible), encoded by SLC25A20.
- arachidonyl-carnitine [cytosol] → arachidonyl-carnitine [mitochondria]. Arachidonic Acid Transport into the Mitochondria, encoded by SLC25A20.
- arachidonyl-carnitine [mitochondria] → arachidonyl-carnitine [cytosol]. Arachidonic Acid Transport into the Mitochondria (reversible), encoded by SLC25A20.
- (7Z,10Z,13Z,16Z,19Z)-docosapentaenoylcarnitine [cytosol] → (7Z,10Z,13Z,16Z,19Z)-docosapentaenoylcarnitine [mitochondria]. Transport into the Mitochondria (Carnitine), encoded by SLC25A20.
- (7Z,10Z,13Z,16Z,19Z)-docosapentaenoylcarnitine [mitochondria] → (7Z,10Z,13Z,16Z,19Z)-docosapentaenoylcarnitine [cytosol]. Transport into the Mitochondria (Carnitine) (reversible), encoded by SLC25A20.
- (4Z,7Z,10Z,13Z,16Z)-docosapentaenoylcarnitine [cytosol] → (4Z,7Z,10Z,13Z,16Z)-docosapentaenoylcarnitine [mitochondria]. Transport into the Mitochondria (Carnitine) (EC 3.5.4.12), encoded by SLC25A20.
- (4Z,7Z,10Z,13Z,16Z)-docosapentaenoylcarnitine [mitochondria] → (4Z,7Z,10Z,13Z,16Z)-docosapentaenoylcarnitine [cytosol]. Transport into the Mitochondria (Carnitine) (reversible) (EC 3.5.4.12), encoded by SLC25A20.
- eicosatrienoylcarnitine [cytosol] → eicosatrienoylcarnitine [mitochondria]. Transport into the Mitochondria (Carnitine), encoded by SLC25A20.
- eicosatrienoylcarnitine [mitochondria] → eicosatrienoylcarnitine [cytosol]. Transport into the Mitochondria (Carnitine) (reversible), encoded by SLC25A20.
- (8Z,11Z,14Z,17Z)-eicosatetraenoylcarnitine [cytosol] → (8Z,11Z,14Z,17Z)-eicosatetraenoylcarnitine [mitochondria]. Transport of 8Z,11Z,14Z,17Z-Eicosatetraenoylcarnitine, Mitochondrial, encoded by SLC25A20.
- (8Z,11Z,14Z,17Z)-eicosatetraenoylcarnitine [mitochondria] → (8Z,11Z,14Z,17Z)-eicosatetraenoylcarnitine [cytosol]. Transport of 8Z,11Z,14Z,17Z-Eicosatetraenoylcarnitine, Mitochondrial (reversible), encoded by SLC25A20.
- FADH2 + Electron Transfer Flavoprotein Oxidized → FAD + Electron Transfer Flavoprotein Reduced in the mitochondria. Electron Transfer Flavoprotein, encoded by ETFB and ETFA.
- ubiquinone [mitochondria] + Electron Transfer Flavoprotein Reduced [mitochondria] + 3.4125e-06 prot_Q16134 [extracellular] → ubiquinol [mitochondria] + Electron Transfer Flavoprotein Oxidized [mitochondria]. Electron Transfer Flavoprotein-Ubiquinone Oxidoreductase (No1), encoded by ETFDH.
- heptadecanoylcarnitine [cytosol] → heptadecanoylcarnitine [mitochondria]. Heptadecanoate Transport into the Mitochondria (EC 1.1.1.88), encoded by SLC25A20.
- heptadecanoylcarnitine [mitochondria] → heptadecanoylcarnitine [cytosol]. Heptadecanoate Transport into the Mitochondria (reversible) (EC 1.1.1.88), encoded by SLC25A20.
- (6Z,9Z)-octadecadienoylcarnitine [cytosol] → (6Z,9Z)-octadecadienoylcarnitine [mitochondria]. Transport into the Mitochondria (Carnitine) (EC 4.4.1.5), encoded by SLC25A20.
- (6Z,9Z)-octadecadienoylcarnitine [mitochondria] → (6Z,9Z)-octadecadienoylcarnitine [cytosol]. Transport into the Mitochondria (Carnitine) (reversible) (EC 4.4.1.5), encoded by SLC25A20.
- linoleic-carnitine [cytosol] → linoleic-carnitine [mitochondria]. Transport into the Mitochondria (Carnitine), encoded by SLC25A20.
- linoleic-carnitine [mitochondria] → linoleic-carnitine [cytosol]. Transport into the Mitochondria (Carnitine) (reversible), encoded by SLC25A20.
- gamma-linolenoylcarnitine [cytosol] → gamma-linolenoylcarnitine [mitochondria]. Transport into the Mitochondria (Carnitine), encoded by SLC25A20.
- gamma-linolenoylcarnitine [mitochondria] → gamma-linolenoylcarnitine [cytosol]. Transport into the Mitochondria (Carnitine) (reversible), encoded by SLC25A20.
- O-propanoylcarnitine [cytosol] → O-propanoylcarnitine [mitochondria]. Transport into the Mitochondria from Cytosol (Carnitine), encoded by SLC25A20.
- O-propanoylcarnitine [mitochondria] → O-propanoylcarnitine [cytosol]. Transport into the Mitochondria from Cytosol (Carnitine) (reversible), encoded by SLC25A20.
- pentadecanoylcarnitine [cytosol] → pentadecanoylcarnitine [mitochondria]. Pentadecanoate Transport into the Mitochondria (EC 4.2.1.17), encoded by SLC25A20.
- pentadecanoylcarnitine [mitochondria] → pentadecanoylcarnitine [cytosol]. Pentadecanoate Transport into the Mitochondria (reversible) (EC 4.2.1.17), encoded by SLC25A20.
- (6Z,9Z,12Z,15Z)-octadecatetraenoylcarnitine [cytosol] → (6Z,9Z,12Z,15Z)-octadecatetraenoylcarnitine [mitochondria]. Transport into the Mitochondria (Carnitine) (EC 2.4.99.7), encoded by SLC25A20.
- (6Z,9Z,12Z,15Z)-octadecatetraenoylcarnitine [mitochondria] → (6Z,9Z,12Z,15Z)-octadecatetraenoylcarnitine [cytosol]. Transport into the Mitochondria (Carnitine) (reversible) (EC 2.4.99.7), encoded by SLC25A20.
- (5Z,8Z,11Z,14Z,17Z)-eicosapentaenoylcarnitine [cytosol] → (5Z,8Z,11Z,14Z,17Z)-eicosapentaenoylcarnitine [mitochondria]. Transport into the Mitochondria (Carnitine) (EC 1.11.1.7), encoded by SLC25A20.
- (5Z,8Z,11Z,14Z,17Z)-eicosapentaenoylcarnitine [mitochondria] → (5Z,8Z,11Z,14Z,17Z)-eicosapentaenoylcarnitine [cytosol]. Transport into the Mitochondria (Carnitine) (reversible) (EC 1.11.1.7), encoded by SLC25A20.
- ATP [cytosol] + CoA [cytosol] + Phytanate [cytosol] + 0.0095785 prot_O14975 [extracellular] → AMP [cytosol] + phytanoyl-CoA [cytosol] + PPi [cytosol]. Fatty-Acid- Coenzyme A Ligase (No1), encoded by SLC27A2.
- AMP [cytosol] + phytanoyl-CoA [cytosol] + PPi [cytosol] + 0.00023148 prot_O14975 [extracellular] → ATP [cytosol] + CoA [cytosol] + Phytanate [cytosol]. Fatty-Acid- Coenzyme A Ligase (reversible) (No1), encoded by SLC27A2.
- H2O [peroxisome] + phytanoyl-CoA [peroxisome] + 8.4175e-07 prot_P49753 [extracellular] → CoA [peroxisome] + H+ [peroxisome] + Phytanate [peroxisome]. Peroxisomal Acyl Coenzyme A Thioesterase (No1), encoded by ACOT2.
- ATP [peroxisome] + CoA [peroxisome] + Phytanate [peroxisome] + 0.0095785 prot_O14975 [extracellular] → AMP [peroxisome] + phytanoyl-CoA [peroxisome] + PPi [peroxisome]. Fatty Acid Activation (C16Br), Peroxisomal (No1), encoded by SLC27A2.
- FAD + linoleoyl-CoA → pmet_RE1516X in the peroxisome. RE1516X (arm), encoded by ACOX3 or ACOX1.
- 12.8601 prot_O15254 [extracellular] + pmet_RE1516X [peroxisome] → FADH2 [peroxisome] + trans,cis,cis-2,9,12-octadecatrienoyl-CoA [peroxisome]. RE1516X (No1), encoded by ACOX3.
- FADH2 + trans,cis,cis-2,9,12-octadecatrienoyl-CoA → pmet_RE1516X_REV in the peroxisome. RE1516X (reversible) (arm), encoded by ACOX3 or ACOX1.
- 12.8601 prot_O15254 [extracellular] + pmet_RE1516X_REV [peroxisome] → FAD [peroxisome] + linoleoyl-CoA [peroxisome]. RE1516X (reversible) (No1), encoded by ACOX3.
- 12.8601 prot_Q15067 [extracellular] + pmet_RE1516X_REV [peroxisome] → FAD [peroxisome] + linoleoyl-CoA [peroxisome]. RE1516X (reversible) (No2), encoded by ACOX1.
- 12.8601 prot_Q15067 [extracellular] + pmet_RE1516X [peroxisome] → FADH2 [peroxisome] + trans,cis,cis-2,9,12-octadecatrienoyl-CoA [peroxisome]. RE1516X (No2), encoded by ACOX1.
- cis,cis-palmito-7,10-dienoyl-CoA + FAD → pmet_RE1517X in the peroxisome. RE1517X (arm), encoded by ACOX3 or ACOX1.
- 12.8601 prot_O15254 [extracellular] + pmet_RE1517X [peroxisome] → FADH2 [peroxisome] + trans,cis,cis-2,7,10-hexadecatrienoyl-CoA [peroxisome]. RE1517X (No1), encoded by ACOX3.
- FADH2 + trans,cis,cis-2,7,10-hexadecatrienoyl-CoA → pmet_RE1517X_REV in the peroxisome. RE1517X (reversible) (arm), encoded by ACOX3 or ACOX1.
- 12.8601 prot_O15254 [extracellular] + pmet_RE1517X_REV [peroxisome] → cis,cis-palmito-7,10-dienoyl-CoA [peroxisome] + FAD [peroxisome]. RE1517X (reversible) (No1), encoded by ACOX3.
- 12.8601 prot_Q15067 [extracellular] + pmet_RE1517X_REV [peroxisome] → cis,cis-palmito-7,10-dienoyl-CoA [peroxisome] + FAD [peroxisome]. RE1517X (reversible) (No2), encoded by ACOX1.
- 12.8601 prot_Q15067 [extracellular] + pmet_RE1517X [peroxisome] → FADH2 [peroxisome] + trans,cis,cis-2,7,10-hexadecatrienoyl-CoA [peroxisome]. RE1517X (No2), encoded by ACOX1.
- cis,cis-myristo-5,8-dienoyl-CoA + FAD → pmet_RE1518X in the peroxisome. RE1518X (arm), encoded by ACOX3 or ACOX1.
- 12.8601 prot_O15254 [extracellular] + pmet_RE1518X [peroxisome] → FADH2 [peroxisome] + trans-2-cis,cis-5,8-tetradecatrienoyl-CoA [peroxisome]. RE1518X (No1), encoded by ACOX3.
- FADH2 + trans-2-cis,cis-5,8-tetradecatrienoyl-CoA → pmet_RE1518X_REV in the peroxisome. RE1518X (reversible) (arm), encoded by ACOX3 or ACOX1.
- 12.8601 prot_O15254 [extracellular] + pmet_RE1518X_REV [peroxisome] → cis,cis-myristo-5,8-dienoyl-CoA [peroxisome] + FAD [peroxisome]. RE1518X (reversible) (No1), encoded by ACOX3.
- 12.8601 prot_Q15067 [extracellular] + pmet_RE1518X_REV [peroxisome] → cis,cis-myristo-5,8-dienoyl-CoA [peroxisome] + FAD [peroxisome]. RE1518X (reversible) (No2), encoded by ACOX1.
- 12.8601 prot_Q15067 [extracellular] + pmet_RE1518X [peroxisome] → FADH2 [peroxisome] + trans-2-cis,cis-5,8-tetradecatrienoyl-CoA [peroxisome]. RE1518X (No2), encoded by ACOX1.
- 4-cis-decenoyl-CoA + FAD → pmet_RE1519X in the peroxisome. RE1519X (arm), encoded by ACOX3 or ACOX1.
- 12.8601 prot_O15254 [extracellular] + pmet_RE1519X [peroxisome] → 2-trans-4-cis-decadienoyl-CoA [peroxisome] + FADH2 [peroxisome]. RE1519X (No1), encoded by ACOX3.
- 2-trans-4-cis-decadienoyl-CoA [peroxisome] + H+ [peroxisome] + NADPH [peroxisome] + 2.924e-05 prot_Q9NUI1 [extracellular] → NADP+ [peroxisome] + trans-3-decenoyl-CoA [peroxisome]. Fatty Acid Beta Oxidation (C10:2->C10:1), Peroxisomal (No1), encoded by DECR2.
- 2-trans-4-cis-decadienoyl-CoA + FADH2 → pmet_RE1519X_REV in the peroxisome. RE1519X (reversible) (arm), encoded by ACOX3 or ACOX1.
- 12.8601 prot_O15254 [extracellular] + pmet_RE1519X_REV [peroxisome] → 4-cis-decenoyl-CoA [peroxisome] + FAD [peroxisome]. RE1519X (reversible) (No1), encoded by ACOX3.
- 4-cis-decenoyl-CoA [peroxisome] + O2 [peroxisome] + 12.8601 prot_Q15067 [extracellular] → 2-trans-4-cis-decadienoyl-CoA [peroxisome] + H2O2 [peroxisome]. Fatty Acid Beta Oxidation (C10:1->C10:2), Peroxisomal (No1), encoded by ACOX1.
- 12.8601 prot_Q15067 [extracellular] + pmet_RE1519X_REV [peroxisome] → 4-cis-decenoyl-CoA [peroxisome] + FAD [peroxisome]. RE1519X (reversible) (No2), encoded by ACOX1.
- 12.8601 prot_Q15067 [extracellular] + pmet_RE1519X [peroxisome] → 2-trans-4-cis-decadienoyl-CoA [peroxisome] + FADH2 [peroxisome]. RE1519X (No2), encoded by ACOX1.
- cis,cis-3,6-dodecadienoyl-CoA [peroxisome] + 1.0175e-05 prot_O75521 [extracellular] → trans,cis-lauro-2,6-dienoyl-CoA [peroxisome]. Dodecenoyl Coenzyme A Isomerase (No1), encoded by ECI2.
- trans,cis-lauro-2,6-dienoyl-CoA [peroxisome] + 1.0175e-05 prot_O75521 [extracellular] → cis,cis-3,6-dodecadienoyl-CoA [peroxisome]. Dodecenoyl Coenzyme A Isomerase (reversible) (No1), encoded by ECI2.
- FAD + palmitoleoyl-CoA → pmet_RE2913X in the peroxisome. RE2913X (arm), encoded by ACOX3 or ACOX1.
- 12.8601 prot_O15254 [extracellular] + pmet_RE2913X [peroxisome] → FADH2 [peroxisome] + trans,cis-hexadeca-2,9-dienoyl-CoA [peroxisome]. RE2913X (No1), encoded by ACOX3.
- FADH2 + trans,cis-hexadeca-2,9-dienoyl-CoA → pmet_RE2913X_REV in the peroxisome. RE2913X (reversible) (arm), encoded by ACOX3 or ACOX1.
- 12.8601 prot_O15254 [extracellular] + pmet_RE2913X_REV [peroxisome] → FAD [peroxisome] + palmitoleoyl-CoA [peroxisome]. RE2913X (reversible) (No1), encoded by ACOX3.
- 12.8601 prot_Q15067 [extracellular] + pmet_RE2913X_REV [peroxisome] → FAD [peroxisome] + palmitoleoyl-CoA [peroxisome]. RE2913X (reversible) (No2), encoded by ACOX1.
- 12.8601 prot_Q15067 [extracellular] + pmet_RE2913X [peroxisome] → FADH2 [peroxisome] + trans,cis-hexadeca-2,9-dienoyl-CoA [peroxisome]. RE2913X (No2), encoded by ACOX1.
- (7Z)-tetradecenoyl-CoA + FAD → pmet_RE2914X in the peroxisome. RE2914X (arm), encoded by ACOX3 or ACOX1.
- 12.8601 prot_O15254 [extracellular] + pmet_RE2914X [peroxisome] → FADH2 [peroxisome] + trans,cis-myristo-2,7-dienoyl-CoA [peroxisome]. RE2914X (No1), encoded by ACOX3.
- FADH2 + trans,cis-myristo-2,7-dienoyl-CoA → pmet_RE2914X_REV in the peroxisome. RE2914X (reversible) (arm), encoded by ACOX3 or ACOX1.
- 12.8601 prot_O15254 [extracellular] + pmet_RE2914X_REV [peroxisome] → (7Z)-tetradecenoyl-CoA [peroxisome] + FAD [peroxisome]. RE2914X (reversible) (No1), encoded by ACOX3.
- 12.8601 prot_Q15067 [extracellular] + pmet_RE2914X_REV [peroxisome] → (7Z)-tetradecenoyl-CoA [peroxisome] + FAD [peroxisome]. RE2914X (reversible) (No2), encoded by ACOX1.
- 12.8601 prot_Q15067 [extracellular] + pmet_RE2914X [peroxisome] → FADH2 [peroxisome] + trans,cis-myristo-2,7-dienoyl-CoA [peroxisome]. RE2914X (No2), encoded by ACOX1.
- AKG [peroxisome] + O2 [peroxisome] + 3(S)-Phytanoyl Coenzyme A [peroxisome] + 9.8666 prot_O14832 [extracellular] → CO2 [peroxisome] + succinate [peroxisome] + 3(S)-2-Hydroxyphytanoyl Coenzyme A [peroxisome]. Phytanoyl Coenzyme A Dioxygenase (No1), encoded by PHYH.
- ATP [peroxisome] + CoA [peroxisome] + phytanic acid [peroxisome] + 0.0095785 prot_O14975 [extracellular] → AMP [peroxisome] + PPi [peroxisome] + 3(S)-Phytanoyl Coenzyme A [peroxisome]. Phytanate- Coenzyme A Ligase (No1), encoded by SLC27A2.
- AMP [peroxisome] + PPi [peroxisome] + 3(S)-Phytanoyl Coenzyme A [peroxisome] + 0.00023148 prot_O14975 [extracellular] → ATP [peroxisome] + CoA [peroxisome] + phytanic acid [peroxisome]. Phytanate- Coenzyme A Ligase (reversible) (No1), encoded by SLC27A2.
- (4Z,7Z,10Z,13Z,16Z,19Z)-docosahexaenoyl-CoA [endoplasmic reticulum] + 3 H+ [endoplasmic reticulum] + NADPH [endoplasmic reticulum] + 3.8052e-06 prot_Q9BW60 [extracellular] → (7Z,10Z,13Z,16Z)-docosatetraenoyl-CoA [endoplasmic reticulum] + NADP+ [endoplasmic reticulum]. RE3147R (No1), encoded by ELOVL1.
- (7Z,10Z,13Z,16Z)-docosatetraenoyl-CoA [endoplasmic reticulum] + NADP+ [endoplasmic reticulum] + 1.4172e-07 prot_Q9BW60 [extracellular] → (4Z,7Z,10Z,13Z,16Z,19Z)-docosahexaenoyl-CoA [endoplasmic reticulum] + 3 H+ [endoplasmic reticulum] + NADPH [endoplasmic reticulum]. RE3147R (reversible) (No1), encoded by ELOVL1.
Boundary reactions, cytosol, closed by default: Tetradecadienoyl Coenzyme A.